# Novobiocin biosynthesis - Afipia carboxidovorans OM5 (Goettingen)
KEGG pathway ocg00401
Organism: Afipia carboxidovorans OM5 (Goettingen) (Prokaryotes > Bacteria > Alphaproteobacteria > Afipia)
Genes are placed on KEGG's reference pathway by orthology. The organism may not use every step.
Class: Metabolism > Biosynthesis of other secondary metabolites

[Reactions]
* L-Tyrosine <=> 3-(4-Hydroxyphenyl)pyruvate. L-Tyrosine + 2-Oxoglutarate <=> 3-(4-Hydroxyphenyl)pyruvate + L-Glutamate (R00734, EC 2.6.1.1, 2.6.1.9). Catalysed by aspartate aminotransferase: aatA (OCA5_c09360); histidinol-phosphate aminotransferase: hisC (OCA5_c31790).
* Prephenate => 3-(4-Hydroxyphenyl)pyruvate. Prephenate + NAD+ <=> 3-(4-Hydroxyphenyl)pyruvate + CO2 + NADH + H+ (R01728, EC 1.3.1.12). Catalysed by cyclohexadieny/prephenate dehydrogenase: tyrC (OCA5_c31800).
